A KEGG organism pathway
Organism: Aneurinibacillus sp. Ricciae_BoGa-3 (Prokaryotes > Bacteria > Bacilli > Aneurinibacillus)
Genes are placed on KEGG's reference pathway by orthology. The organism may not use every step.
Only part of this genome's gene assignments is listed here.

Reaction sequence 1
1) D-Fructose 6-phosphate => D-Glucosamine 6-phosphate. L-Glutamine + D-Fructose 6-phosphate <=> L-Glutamate + D-Glucosamine 6-phosphate (R00768, EC 2.6.1.16). Catalysed by glutamine---fructose-6-phosphate transaminase (isomerizing): glmS (PP175_01980), glmS (PP175_10090).
2) D-Glucosamine 6-phosphate <=> alpha-D-Glucosamine 1-phosphate. alpha-D-Glucosamine 1-phosphate <=> D-Glucosamine 6-phosphate (R02060, EC 5.4.2.10). Catalysed by phosphoglucosamine mutase: glmM (PP175_01960), glmM (PP175_17645).
3) alpha-D-Glucosamine 1-phosphate => N-Acetyl-alpha-D-glucosamine 1-phosphate. Acetyl-CoA + alpha-D-Glucosamine 1-phosphate <=> CoA + N-Acetyl-alpha-D-glucosamine 1-phosphate (R05332, EC 2.3.1.157). Catalysed by bifunctional UDP-N-acetylglucosamine pyrophosphorylase / glucosamine-1-phosphate N-acetyltransferase: glmU (PP175_00780).
4) N-Acetyl-alpha-D-glucosamine 1-phosphate => UDP-N-acetyl-alpha-D-glucosamine. UTP + N-Acetyl-alpha-D-glucosamine 1-phosphate <=> Diphosphate + UDP-N-acetyl-alpha-D-glucosamine (R00416, EC 2.7.7.23). Catalysed by bifunctional UDP-N-acetylglucosamine pyrophosphorylase / glucosamine-1-phosphate N-acetyltransferase: glmU.
5) UDP-N-acetyl-alpha-D-glucosamine => UDP-N-acetyl-3-(1-carboxyvinyl)-D-glucosamine. Phosphoenolpyruvate + UDP-N-acetyl-alpha-D-glucosamine <=> UDP-N-acetyl-3-(1-carboxyvinyl)-D-glucosamine + Orthophosphate (R00660, EC 2.5.1.7). Catalysed by UDP-N-acetylglucosamine 1-carboxyvinyltransferase: murA (PP175_16920), PP175_24330.
6) UDP-N-acetyl-3-(1-carboxyvinyl)-D-glucosamine => UDP-N-acetylmuramate. UDP-N-acetylmuramate + NAD+ <=> UDP-N-acetyl-3-(1-carboxyvinyl)-D-glucosamine + NADH + H+ (R03191, EC 1.3.1.98). Catalysed by UDP-N-acetylmuramate dehydrogenase: murB (PP175_16925). Alternatively: UDP-N-acetylmuramate + NADP+ <=> UDP-N-acetyl-3-(1-carboxyvinyl)-D-glucosamine + NADPH + H+ (R03192, EC 1.3.1.98). Catalysed by UDP-N-acetylmuramate dehydrogenase: murB.

Further reactions
  D-Glucose 1-phosphate <=> UDP-glucose. UTP + D-Glucose 1-phosphate <=> Diphosphate + UDP-glucose (R00289, EC 2.7.7.9). Catalysed by UTP--glucose-1-phosphate uridylyltransferase: galU (PP175_06765), galU (PP175_23895).
  UDP-glucose => UDP-glucuronate. UDP-glucose + H2O + 2 NAD+ <=> UDP-glucuronate + 2 NADH + 2 H+ (R00286, EC 1.1.1.22). Catalysed by UDPglucose 6-dehydrogenase: PP175_00665.
  D-Glucosamine 6-phosphate => D-Fructose 6-phosphate. D-Glucosamine 6-phosphate + H2O <=> D-Fructose 6-phosphate + Ammonia (R00765, EC 3.5.99.6). Catalysed by glucosamine-6-phosphate deaminase: nagB (PP175_19730).
  UDP-N-acetyl-alpha-D-glucosamine <=> UDP-N-acetyl-D-mannosamine (R00420, EC 5.1.3.14). Catalysed by UDP-N-acetylglucosamine 2-epimerase (non-hydrolysing): wecB (PP175_24225).
  N-Acetyl-D-glucosamine 6-phosphate => D-Glucosamine 6-phosphate. N-Acetyl-D-glucosamine 6-phosphate + H2O <=> D-Glucosamine 6-phosphate + Acetate (R02059, EC 3.5.1.25). Catalysed by N-acetylglucosamine-6-phosphate deacetylase: nagA (PP175_19735).
  D-Glucosamine => D-Glucosamine 6-phosphate. Protein N(pi)-phospho-L-histidine + D-Glucosamine <=> Protein histidine + D-Glucosamine 6-phosphate (R02631, EC 2.7.1.-). Catalysed by D-glucosamine PTS system EIICBA component: ptsG (PP175_08140).
  D-Glucose 1-phosphate <=> ADP-glucose. ATP + D-Glucose 1-phosphate <=> Diphosphate + ADP-glucose (R00948, EC 2.7.7.27). Catalysed by glucose-1-phosphate adenylyltransferase: PP175_14790.
  D-Glucose => alpha-D-Glucose 6-phosphate. Protein N(pi)-phospho-L-histidine + D-Glucose <=> Protein histidine + alpha-D-Glucose 6-phosphate (R02738, EC 2.7.1.199). Catalysed by glucose PTS system EIICBA or EIICB component: ptsG (PP175_24740).

This pathway is Amino sugar and nucleotide sugar metabolism - Aneurinibacillus sp. Ricciae_BoGa-3.
KEGG pathway aneu00520
Class: Metabolism > Glycan biosynthesis and metabolism

Modules complete in this genome
  UDP-Glc biosynthesis, Glc => UDP-Glc (M00549)
  UDP-GlcNAc biosynthesis, prokaryotes, Fru-6P => UDP-GlcNAc (M00909)
  UDP-MurNAc biosynthesis, Fru-6P => UDP-MurNAc (M00995)
